Exchange and demand reactions in Klebsiella pneumoniae subsp. pneumoniae MGH 78578
Subsystem of model (mjenior/Klebsiella_2021), a genome-scale metabolic model of Klebsiella pneumoniae subsp. pneumoniae MGH 78578. It holds 23 reactions.

Boundary reactions, extracellular space, leaves the system: CO2; H+; H2O; L-Valine.

Boundary reactions, extracellular space, enters the system: L-Cysteine; Deoxycytidine; Adenosine; L-Arginine; D-Fructose; Phosphate; L-Proline; L-Histidine; D-Glucose; Glycine; L-Isoleucine; L-Tryptophan; L-Tyrosine; L-Leucine; L-Lysine; L-Methionine; O2; L-Phenylalanine.

Boundary reactions, extracellular space, both ways: Uracil.